Cardiolipin Biosynthesis CL(22:6(4Z,7Z,10Z,13Z,16Z,19Z)/14:0/22:5(7Z,10Z,13Z,16Z,19Z)/20:4(5Z,8Z,11Z,14Z)) (PW314494)

Organism: Mus musculus
Category: Metabolic
Propagated by homology from PW231852

Summary
Cardiolipin (CL) is an important component of the inner mitochondrial membrane where it constitutes about 20% of the total lipid composition. It is essential for the optimal function of numerous enzymes that are involved in mitochondrial energy metabolism (Wikipedia). Cardiolipin biosynthesis occurs mainly in the mitochondria, but there also exists an alternative synthesis route for CDP-diacylglycerol that takes place in the endoplasmic reticulum. This second route may supplement this pathway. All membrane-localized enzymes are coloured dark green in the image. First, dihydroxyacetone phosphate (or glycerone phosphate) from glycolysis is used by the cytosolic enzyme glycerol-3-phosphate dehydrogenase [NAD(+)] to synthesize sn-glycerol 3-phosphate. Second, the mitochondrial outer membrane enzyme glycerol-3-phosphate acyltransferase esterifies an acyl-group to the sn-1 position of sn-glycerol 3-phosphate to form 1-acyl-sn-glycerol 3-phosphate (lysophosphatidic acid or LPA). Third, the enzyme 1-acyl-sn-glycerol-3-phosphate acyltransferase converts LPA into phosphatidic acid (PA or 1,2-diacyl-sn-glycerol 3-phosphate) by esterifying an acyl-group to the sn-2 position of the glycerol backbone. PA is then transferred to the inner mitochondrial membrane to continue cardiolipin synthesis. Fourth, magnesium-dependent phosphatidate cytidylyltransferase catalyzes the conversion of PA into CDP-diacylglycerol. Fifth, CDP-diacylglycerol--glycerol-3-phosphate 3-phosphatidyltransferase synthesizes phosphatidylglycerophosphate (PGP). Sixth, phosphatidylglycerophosphatase and protein-tyrosine phosphatase dephosphorylates PGP to form phosphatidylglycerol (PG). Last, cardiolipin synthase catalyzes the synthesis of cardiolipin by transferring a phosphatidyl group from a second CDP-diacylglycerol to PG. It requires a divalent metal cation cofactor.

Proteins
Glycerol-3-phosphate dehydrogenase [NAD(+)], cytoplasmic (Gpd1, P13707); Glycerol-3-phosphate dehydrogenase [NAD(+)], cytoplasmic (Gpd1, Q5DTS5); 1-Acyl-sn-glycerol-3-phosphate acyltransferase epsilon (Agpat5, Q9D1E8); 1-acyl-sn-glycerol-3-phosphate acyltransferase epsilon (Agpat5, Q8CGN6); Phosphatidate cytidylyltransferase 2 (Cds2, Q99L43); Phosphatidate cytidylyltransferase 2 (Cds2, Q6NSU1); CDP-diacylglycerol--glycerol-3-phosphate 3-phosphatidyltransferase, mitochondrial (Pgs1, Q8BHF7); CDP-diacylglycerol--glycerol-3-phosphate 3-phosphatidyltransferase, mitochondrial (Pgs1, Q8R4R7); Phosphatidylglycerophosphatase and protein-tyrosine phosphatase 1 (Ptpmt1, Q66GT5); Phosphatidylglycerophosphatase and protein-tyrosine phosphatase 1 (Ptpmt1, Q9D622); Glycerol-3-phosphate acyltransferase; Cardiolipin synthase

Genes in the diagram
Gpam, Crls1

Metabolites
CDP-DG(22:5(7Z,10Z,13Z,16Z,19Z)/20:4(5Z,8Z,11Z,14Z)); Coenzyme A; Cytidine monophosphate; Cytidine triphosphate; Dihydroxyacetone phosphate; Docosahexaenoyl-CoA; Glycerol 3-phosphate; Hydrogen Ion; LysoPA(22:6(4Z,7Z,10Z,13Z,16Z,19Z)/0:0); NAD; NADH; PA(22:6(4Z,7Z,10Z,13Z,16Z,19Z)/14:0); PG(16:0/16:0); Phosphate; Pyrophosphate; Tetradecanoyl-CoA ; Water

Reactions among these elements
1. Dihydroxyacetone phosphate + NADH => Glycerol 3-phosphate + NAD; catalysed by Glycerol-3-phosphate dehydrogenase [NAD(+)], cytoplasmic (Gpd1)
2. Docosahexaenoyl-CoA + Glycerol 3-phosphate => Coenzyme A + LysoPA(22:6(4Z,7Z,10Z,13Z,16Z,19Z)/0:0); catalysed by Glycerol-3-phosphate acyltransferase (Gpam)